AGORA2 Bacteroides sp 9 1 42FAA: Methionine and cysteine metabolism
Organism: Bacteroides sp 9 1 42FAA
15 reactions and 18 genes.

reaction | equation | compartment | EC | gene rule | PMID
AHCYSNS_r: S-adenosylhomocysteine nucleosidase reversible | S-Adenosyl-L-homocysteine + Water <=> Adenine + S-Ribosyl-L-homocysteine | cytosol | 3.2.2.9 | 457395.6.peg.932 | -
RHCCE: S-ribosylhomocysteine cleavage enzyme | S-Ribosyl-L-homocysteine => 4,5-dihydroxy-2,3-pentanedione + L-homocysteine | cytosol | 4.4.1.21 | 457395.6.peg.931 | -
AHSERL3: O-Acetyl-L-homoserine acetate-lyase | O-Acetyl-L-homoserine + Reduced thioredoxin + thiosulfate(2-) <=> Acetate + proton + L-homocysteine + Sulfite + Oxidized thioredoxin | cytosol | 2.5.1.49 | 457395.6.peg.1100 or 457395.6.peg.1500 | -
CYSS3r: cysteine synthase (Thiosulfate) | O-Acetyl-L-serine + Reduced thioredoxin + thiosulfate(2-) <=> Acetate + L-cysteine + proton + Sulfite + Oxidized thioredoxin | cytosol | 2.5.1.47 | 457395.6.peg.4571 | -
METSOXR1r: L-methionine-S-oxide reductase, reversible | L-Methionine Sulfoxide + Reduced thioredoxin <=> Water + L-methionine + Oxidized thioredoxin | cytosol | 1.8.4.13, 1.8.4.14 | 457395.6.peg.4027 | -
METAT: Methionine Adenosyltransferase | ATP + Water + L-methionine => S-Adenosyl-L-methionine + hydrogenphosphate + Diphosphate | cytosol | 2.5.1.6 | 457395.6.peg.3487 | -
CYSTS: Cystathionine Beta-Synthase | L-homocysteine + L-serine => L-cystathionine + Water | cytosol | 4.2.1.22 | 457395.6.4571_5.peg | -
CYSTL: cystathionine b-lyase | L-cystathionine + Water => L-homocysteine + Ammonium + Pyruvate | cytosol | 4.4.1.8 | 457395.6.4086_18.peg or 457395.6.86_18.peg | -
METS: Methionine Synthase | 5-Methyltetrahydrofolate + L-homocysteine => proton + L-methionine + 5,6,7,8-Tetrahydrofolate | cytosol | 2.1.1.13 | 457395.6.1744.peg or 457395.6.2433.peg | -
AHSERL2: O-acetylhomoserine (thiol)-lyase | O-Acetyl-L-homoserine + Hydrogen sulfide => Acetate + proton + L-homocysteine | cytosol | 2.5.1.49 | 457395.6.1100.peg or 457395.6.1500.peg | -
HSST: homoserine O-succinyltransferase | L-homoserine + Succinyl-CoA => Coenzyme A + O-Succinyl-L-homoserine | cytosol | 2.3.1.46 | 457395.6.4054.peg | -
SHSL2: O-succinylhomoserine lyase (H2S), irreversible | Hydrogen sulfide + O-Succinyl-L-homoserine => proton + L-homocysteine + Succinate | cytosol | 4.2.99.9 | 457395.6.peg.1100 or 457395.6.peg.1500 | -
SERATi: Serine acetyltransferase (EC 2.3.1.30) | Acetyl-CoA + L-serine => O-Acetyl-L-serine + Coenzyme A | cytosol | 2.3.1.30 | 457395.6.4627_4.peg or 457395.6.794_1.peg | -
CYSS: cysteine synthase | O-Acetyl-L-serine + Hydrogen sulfide => Acetate + L-cysteine + proton | cytosol | 2.5.1.47 | 457395.6.4571_5.peg | -
r0060: L-Serine Ammonia-Lyase Ec:4.3.1.17 | L-serine => Ammonium + Pyruvate | cytosol | 4.3.1.17 | 457395.6.peg.2249 | -

Genes: 457395.6.peg.932, 457395.6.1100.peg, 457395.6.1500.peg, 457395.6.peg.1100, 457395.6.peg.1500, 457395.6.4571_5.peg, 457395.6.peg.4571, 457395.6.4086_18.peg, 457395.6.86_18.peg, 457395.6.4054.peg, 457395.6.peg.3487, 457395.6.1744.peg, 457395.6.2433.peg, 457395.6.peg.4027, 457395.6.peg.931, 457395.6.4627_4.peg, 457395.6.794_1.peg, 457395.6.peg.2249